Glycolysis / Gluconeogenesis in an organism or community that the file does not name
Subsystem of ModelinRefCondition_glyald (SystemsBioinformatics/cbmpy), a genome-scale metabolic model of an organism or community that the file does not name. It holds 22 reactions.
The model file names no subsystems; reactions are grouped by the subsystem or pathway that their identifiers have in BiGG, VMH, KEGG or MetaCyc, so a group may be only a fragment of its pathway.

1. Glucokinase (GLUK_syn)
   ATP + D-Glucose → ADP + H+ + D-Glucose 6-phosphate  (cytosol)

2. enolase (ENO), EC 4.2.1.11
   D-Glycerate 2-phosphate ⇌ H2O + Phosphoenolpyruvate  (cytosol)

3. pyruvate kinase (PYK), EC 2.7.1.40
   ADP + H+ + Phosphoenolpyruvate → ATP + Pyruvate  (cytosol)

4. pyruvate dehydrogenase (PDH), EC 1.2.1, 1.2.1.51, 1.2.4.1
   NAD+ + CoA + Pyruvate → NADH + CO2 + Acetyl-CoA  (cytosol)

5. phosphoenolpyruvate synthase (PPS), EC 2.7.9.2
   ATP + H2O + Pyruvate → 2 H+ + Phosphate + AMP + Phosphoenolpyruvate  (cytosol)

6. Pyruvate-ferredoxin oxidoreductase (POR_syn), EC 1.2.7.1, 1.2.7.11
   CoA + Pyruvate + 2 Oxidized ferredoxin → H+ + CO2 + Acetyl-CoA + 2 Reduced ferredoxin  (cytosol)

7. phosphoglycerate mutase (PGM), EC 5.4.2.1, 5.4.2.11, 5.4.2.12
   D-Glycerate 2-phosphate ⇌ 3-Phospho-D-glycerate  (cytosol)

8. phosphoglycerate kinase (PGK), EC 2.7.2.3
   ATP + 3-Phospho-D-glycerate ⇌ ADP + 3-Phospho-D-glyceroyl phosphate  (cytosol)

9. glyceraldehyde-3-phosphate dehydrogenase (NAD(P)+) (phosphorylating) (GAPDi_nadp), EC 1.2.1.13, 1.2.1.59
   H+ + NADPH + 3-Phospho-D-glyceroyl phosphate → NADP+ + Phosphate + Glyceraldehyde 3-phosphate  (cytosol)

10. triose-phosphate isomerase (TPI), EC 5.3.1.1
   Dihydroxyacetone phosphate ⇌ Glyceraldehyde 3-phosphate  (cytosol)

11. fructose-bisphosphate aldolase (FBA), EC 4.1.2.13
   D-Fructose 1,6-bisphosphate ⇌ Glyceraldehyde 3-phosphate + Dihydroxyacetone phosphate  (cytosol)

12. Diphosphoglyceromutase (DPGM), EC 5.4.2.4
   3-Phospho-D-glyceroyl phosphate ⇌ H+ + 2,3-Disphospho-D-glycerate  (cytosol)

13. hexokinase (D-glucose_ATP) (HEX1), EC 2.7.1.1, 2.7.1.2
   ATP + D-Glucose → ADP + D-Glucose 6-phosphate + H+  (cytosol)

14. Glucose-6-phosphate isomerase (PGI), EC 5.3.1.9
   D-Glucose 6-phosphate ⇌ D-Fructose 6-phosphate  (cytosol)

15. Phosphofructokinase (PFK), EC 2.7.1.11
   ATP + D-Fructose 6-phosphate → ADP + H+ + D-Fructose 1,6-bisphosphate  (cytosol)

16. fructose-bisphosphatase (FBP), EC 3.1.3.11
   H2O + D-Fructose 1,6-bisphosphate → Phosphate + D-Fructose 6-phosphate  (cytosol)

17. alcohol dehydrogenase (ethanol, NADP) (ALCD2y), EC 1.1.1.1, 1.1.1.184, 1.1.1.2
   NADP+ + Ethanol ⇌ H+ + NADPH + Acetaldehyde  (cytosol)

18. glycogen phosphorylase (GLCP)
   Phosphate + Glycogen → D-Glucose 1-phosphate  (cytosol)

19. glucose-1-phosphate adenylyltransferase (GLGC), EC 2.7.7.27
   ATP + H+ + D-Glucose 1-phosphate → Diphosphate + ADPglucose  (cytosol)

20. glycogen synthase (ADPGlc) (GLCS1), EC 2.4.1.21
   ADPglucose → ADP + H+ + Glycogen  (cytosol)

21. 1,4-alpha-glucan branching enzyme (glycogen -> bglycogen) (GLBRAN2), EC 2.4.1.18
   Glycogen → branching glycogen  (cytosol)

22. glycogen phosphorylase (GLCP2), EC 2.4.1.1
   Phosphate + branching glycogen → D-Glucose 1-phosphate  (cytosol)